Terpenoid backbone biosynthesis in an organism or community that the file does not name
Subsystem of GCF_964063755.1_Latilactobacillus_sakei_CIRM-BIA1912_protein_gapfilled_noO2_appliedMedium (Shinzen31/content), a genome-scale metabolic model of an organism or community that the file does not name. It holds 7 reactions and 7 genes.
The model file names no subsystems; reactions are grouped by the subsystem or pathway that their identifiers have in BiGG, VMH, KEGG or MetaCyc, so a group may be only a fragment of its pathway.

- 4--cytidine5-diphospho-2-C-methyl-D-erythritol + ATP → 2-phospho-4--cytidine5-diphospho-2-C-methyl-D-erythritol + ADP + H+ in the cytosol. ATP:4-(Cytidine 5'-diphospho)-2-C-methyl-D-erythritol 2-phosphotransferase (EC 2.7.1.148), encoded by WP_016265643.1.
- 2 NADPH + 2 H+ + HMG-CoA → 2 NADP + CoA + Mevalonic acid in the cytosol. (R)-Mevalonate:NADP+ oxidoreductase (CoA acylating) (EC 1.1.1.34), encoded by WP_099947722.1.
- Mevalonic acid + ATP → 5-phosphomevalonate + ADP + H+ in the cytosol. ATP:(R)-mevalonate 5-phosphotransferase (EC 2.7.1.36), encoded by WP_231952314.1.
- ATP + H+ + 5-phosphomevalonate → 5-diphosphomevalonate + ADP in the cytosol. ATP:(R)-5-phosphomevalonate phosphotransferase (EC 2.7.4.2), encoded by WP_056947684.1.
- ATP + 5-diphosphomevalonate → ADP + Phosphate + CO2 + Isopentenyldiphosphate in the cytosol. ATP:(R)-5-diphosphomevalonate carboxy-lyase (adding ATP; isopentenyl-diphosphate-forming) (EC 4.1.1.33), encoded by WP_056947681.1.
- Isopentenyldiphosphate ⇌ DMAPP in the cytosol. Isopentenyl-diphosphate delta3-delta2-isomerase (EC 5.3.3.2), encoded by WP_056947686.1.
- Geranyldiphosphate + Isopentenyldiphosphate → PPi + H+ + Farnesyldiphosphate in the cytosol. Geranyl-diphosphate:isopentenyl-diphosphate geranyltrans-transferase (EC 2.5.1.10), encoded by WP_056948325.1.

Genes: WP_056947686.1, WP_016265643.1, WP_231952314.1, WP_056947684.1, WP_099947722.1, WP_056948325.1, WP_056947681.1